Cardiolipin Biosynthesis CL(14:1(11Z)/16:0/16:1(11Z)/20:1(11Z)) (PW009987)

Organism: Saccharomyces cerevisiae S288C
Source: YMDB

Reactions of these enzymes among the pathway's metabolites:
1. PA(14:1(11Z)/16:0) + Hydrogen Ion + Cytidine triphosphate => Pyrophosphate + CDP-DG(14:1(11Z)/16:0); enzyme: Phosphatidate cytidylyltransferase (CDS1), Phosphatidate cytidylyltransferase, mitochondrial (TAM41)
2. CDP-DG(14:1(11Z)/16:0) + Glycerol 3-phosphate => PGP(14:1(11Z)/16:0) + Hydrogen Ion + Cytidine monophosphate; enzyme: CDP-diacylglycerol--glycerol-3-phosphate 3-phosphatidyltransferase (PGS1)
3. PGP(14:1(11Z)/16:0) + Water => Phosphate + PG(14:1(11Z)/16:0); enzyme: Phosphatidylglycerophosphatase GEP4, mitochondrial (GEP4)
4. PG(14:1(11Z)/16:0) + CDP-DG(16:1(11Z)/20:1(11Z)) => Cytidine monophosphate + Hydrogen Ion + CL(14:1(11Z)/16:0/16:1(11Z)/20:1(11Z)); enzyme: Cardiolipin synthase (CRD1)
5. CL(14:1(11Z)/16:0/16:1(11Z)/20:1(11Z)) => 1-MLCL(0:0/16:0/16:0/16:0); enzyme: Cld1p (N1P9W4)
6. 2-MLCL(16:0/16:0/16:0/0:0) => CL(14:1(11Z)/16:0/16:1(11Z)/20:1(11Z)); enzyme: Taz1p (N1NWI7)

Proteins:
Probable 1-acyl-sn-glycerol-3-phosphate acyltransferase (SLC1, YDL052C, P33333); Glycerol-3-phosphate O-acyltransferase 1 (GPT1, YBL011W, P32784); Glycerol-3-phosphate O-acyltransferase 2 (GPT2, YKR067W, P36148); Lysophospholipid acyltransferase (ALE1, YOR175C, Q08548); CDP-diacylglycerol--glycerol-3-phosphate 3-phosphatidyltransferase (PGS1, YCL004W, P25578); Phosphatidate cytidylyltransferase (CDS1, YBR029C, P38221); Cardiolipin synthase (CRD1, YDL142C, Q07560); Lipase 5 (TGL5, YOR081C, Q12043); Lipase 4 (TGL4, YKR089C, P36165); Phosphatidylglycerophosphatase GEP4, mitochondrial (GEP4, YHR100C, P38812); Taz1p (N1NWI7); Cld1p (N1P9W4); Mitochondrial distribution and morphology protein 35 (MDM35, YKL053C-A, O60200); Mitochondrial distribution and morphology protein 10 (MDM10, YAL010C, P18409); Maintenance of mitochondrial morphology protein 1 (MMM1, YLL006W, P41800); Mitochondrial distribution and morphology protein 34 (MDM34, YGL219C, P53083); Phosphatidate cytidylyltransferase, mitochondrial (TAM41, YGR046W, P53230); Protein UPS1, mitochondrial (UPS1, YLR193C, Q05776); Lysophosphatidic acid:oleoyl-CoA acyltransferase 1 (LOA1, YPR139C, Q06508); Mitochondrial distribution and morphology protein 12 (MDM12, YOL009C, Q92328)

Metabolites:
Coenzyme A; Glycerol 3-phosphate; Pyrophosphate; LPA(16:0/0:0); Cytidine triphosphate; Palmityl-CoA; Dihydroxyacetone phosphate; Cytidine monophosphate; NADPH; NADP; hexadec-2-enoyl-CoA; palmitoyl-CoA; hydron; water; phosphate; PA(16:0/16:1(9Z)); CL(14:1(11Z)/16:0/16:1(11Z)/20:1(11Z)); 1-MLCL(0:0/16:0/16:0/16:0); 2-MLCL(16:0/16:0/16:0/0:0); CDP-DG(14:1(11Z)/16:0); CDP-DG(16:1(11Z)/20:1(11Z)); PA(14:1(11Z)/16:0); PGP(14:1(11Z)/16:0); PG(14:1(11Z)/16:0); Glycerone phosphate